Lactobacillus rhamnosus strain Lrh39 (Tjmoutinho/Lactobacillus): D-Glutamine and D-glutamate metabolism
Organism: Lacticaseibacillus rhamnosus
3 reactions and 3 genes.
The model file names no subsystems; reactions are grouped by the subsystem or pathway that their identifiers have in BiGG, VMH, KEGG or MetaCyc, so a group may be only a fragment of its pathway.

- L-Glutamate <-> D-Glutamate in the cytosol. glutamate racemase (EC 5.1.1.3), encoded by 47715_._278_._peg_._2474 or 47715_._278_._peg_._1833.
- ATP + D-Glutamate + UDP-N-acetylmuramoyl-L-alanine -> ADP + Phosphate + H+ + UDP-N-acetylmuramoyl-L-alanyl-D-glutamate in the cytosol. UDP-N-acetylmuramoyl-L-alanine:D-glutamate ligase(ADP-forming) (EC 6.3.2.9), encoded by 47715_._278_._peg_._1192.
- ATP + L-Alanine + UDP-MurNAc -> ADP + Phosphate + H+ + UDP-N-acetylmuramoyl-L-alanine in the cytosol. UDP-N-acetylmuramate:L-alanine ligase (ADP-forming) (EC 6.3.2.8), no gene assigned.

Genes: 47715_._278_._peg_._1192, 47715_._278_._peg_._2474, 47715_._278_._peg_._1833